One subsystem of R_gnavus (DriesClose/Validation-PaRMMoSaHN), a genome-scale metabolic model of an organism or community that the file does not name: 3 reactions and 3 genes.

1. dTTP:alpha-D-glucose-1-phosphate thymidylyltransferase, EC 2.7.7.24
   Glucose-1-phosphate + TTP ⇌ PPi + dTDPglucose  (cytosol)
   Genes: BPNJPA_10145

2. dTDPglucose 4,6-hydro-lyase, EC 4.2.1.46
   dTDPglucose → H2O + dTDP-4-oxo-6-deoxy-D-glucose  (cytosol)
   Genes: BPNJPA_10150

3. dTDP-4-dehydro-6-deoxy-D-glucose 3,5-epimerase, EC 5.1.3.13
   dTDP-4-oxo-6-deoxy-D-glucose ⇌ dTDP-4-oxo-L-rhamnose  (cytosol)
   Genes: BPNJPA_10140

Genes: BPNJPA_10145, BPNJPA_10150, BPNJPA_10140

Subsystem: dTDP-sibirosamine biosynthesis